Biotin metabolism in Homo sapiens
Subsystem of blankName (QuantitativeBiology/ai-hackathon-humangem), a genome-scale metabolic model of Homo sapiens. It holds 12 reactions and 2 genes.

reaction | equation | compartment | EC | gene rule | PMID
N6-D-Biotinyl-L-lysine amidohydrolase | biocytin + H2O => biotin + lysine | nucleus | 3.5.1.12 | BTD | -
N6-D-Biotinyl-L-lysine amidohydrolase | biocytin + H2O => biotin + lysine | extracellular | 3.5.1.12 | BTD | -
N6-D-Biotinyl-L-lysine amidohydrolase | biocytin + H2O => biotin + lysine | cytosol | 3.5.1.12 | BTD | -
biotin:CoA ligase (AMP-forming) | ATP + biotin + H+ => biotinyl-5-AMP + PPi | cytosol | 6.3.4.9, 6.3.4.10, 6.3.4.11, 6.3.4.15 | HLCS | -
Biotinyl-5'-AMP:apo-[carboxylase] ligase (AMP-forming) | apoC-lys + biotinyl-5-AMP => AMP + apoC-lys_btn + H+ | cytosol | 6.3.4.9, 6.3.4.10, 6.3.4.11, 6.3.4.15 | HLCS | -
MAR07671 | apoC-lys_btn + H2O => MAM00185c + biocytin | cytosol | 3.4.-.- | - | -
MAR07669 | MAM00185c + lysine => apoC-lys + H+ + H2O | cytosol | - | - | -
Apocarboxylase Formation, Mitochondrial | lysine + MAM00185m => H+ + H2O + apoC-lys | mitochondria | - | - | -
Holocarboxylase Synthestase (Biotin Protein Ligase), Mitochondrial | apoC-lys + biotinyl-5-AMP => AMP + H+ + apoC-lys_btn | mitochondria | 3.5.1.12 | HLCS | -
Proteolysis of ApoC-Lys-Biotin, Mitochondrial | H2O + apoC-lys_btn => MAM00185m + biocytin | mitochondria | - | - | -
Biotinidase (Biotin), Mitochondrial | H2O + biocytin => lysine + biotin | mitochondria | 3.5.1.12 | BTD | 12459313, 15059618
Biotin-[Acetyl Coenzyme A-Carboxylase] Ligase, Mitochondrial | ATP + H+ + biotin => PPi + biotinyl-5-AMP | mitochondria | 6.3.4.15 | HLCS | 12459313, 7842009